One subsystem of The Consensus Genome-Scale Metabolic Model of Kluyveromyces marxianus (LabFisUFV/KmarxianusEthanol), a genome-scale metabolic model of Kluyveromyces marxianus: 20 reactions and 12 genes.

1. (S)-2-Acetolactate pyruvate-lyase (carboxylating), EC 2.2.1.6
   (S)-2-acetolactate + TDP <-> 2-(alpha-hydroxyethyl)thiamine diphosphate + 2 H+ + pyruvate  (mitochondrion)
   Genes: ILV2 or ILV6

2. pyruvate:2-oxobutanoate acetaldehydetransferase (decarboxylating), EC 2.2.1.6
   2-oxobutanoate + H+ + pyruvate -> (S)-2-acetyl-2-hydroxybutanoate + CO2  (mitochondrion)
   Genes: ILV6 and ILV2

3. (S)-2-Aceto-2-hydroxybutanoate:NADP+ oxidoreductase (isomerizing), EC 1.1.1.86, 5.4.99.3
   (S)-2-acetyl-2-hydroxybutanoate <-> (R)-3-hydroxy-3-methyl-2-oxopentanoate  (mitochondrion)
   Genes: ILV5

4. (R)-2,3-Dihydroxy-3-methylpentanoate:NADP+ oxidoreductase (isomerizing), EC 1.1.1.86
   (2R,3R)-2,3-dihydroxy-3-methylpentanoate + NADP(+) <-> (R)-3-hydroxy-3-methyl-2-oxopentanoate + H+ + NADPH  (mitochondrion)
   Genes: ILV5

5. L-Valine:tRNAVal ligase (AMP-forming), EC 6.1.1.9
   ATP + L-valine + tRNA(Val), cytoplasmic -> AMP + diphosphate + Val-tRNA(Val)  (cytoplasm)
   Genes: VAS1

6. L-Valine:tRNAVal ligase (AMP-forming), EC 6.1.1.9
   ATP + L-valine + tRNA(Val), mitochondrial -> AMP + diphosphate + Val-tRNA(Val)  (mitochondrion)
   Genes: VAS1

7. (2R,3S)-3-methylmalate:NAD+ oxidoreductase, EC 1.1.1.85
   2-oxobutanoate + CO2 + NADH -> D-erythro-3-methylmalate + NAD  (cytoplasm)
   Genes: LEU2

8. (2R,3S)-3-methylmalate:NAD+ oxidoreductase, EC 1.1.1.85
   2-oxobutanoate + CO2 + NADH -> D-erythro-3-methylmalate + NAD  (mitochondrion)
   Genes: LEU2

9. acetyl-CoA:3-methyl-2-oxobutanoate C-acetyltransferase (thioester-hydrolysing, carboxymethyl-forming);, EC 2.3.3.13
   3-methyl-2-oxobutanoate [cytoplasm] + acetyl-CoA [cytoplasm] + H2O [cytoplasm] -> 2-isopropylmalate [cytoplasm] + CoA [cytoplasm] + H+ [extracellular]
   Genes: LEU4 or LEU4

10. L-Isoleucine:tRNA(Ile) ligase (AMP-forming), EC 6.1.1.5
   ATP + L-isoleucine + tRNA(Ile), cytoplasmic -> AMP + diphosphate + Ile-tRNA(Ile)  (cytoplasm)
   Genes: ILS1 or ISM1

11. L-Leucine:tRNA(Leu) ligase (AMP-forming), EC 6.1.1.4
   ATP + L-leucine + tRNA(Leu), cytoplasmic -> AMP + diphosphate + Leu-tRNA(Leu)  (cytoplasm)
   Genes: CDC60 or NAM2

12. 3-Isopropylmalate hydro-lyase, EC 4.2.1.33
   (2R,3S)-3-isopropylmalate <-> 2-isopropylmaleic acid + H2O  (mitochondrion)
   Genes: LEU1

13. 2-Isopropylmalate hydro-lyase, EC 4.2.1.33
   2-isopropylmalate <-> 2-isopropylmaleic acid + H2O  (mitochondrion)
   Genes: LEU1

14. 3-Isopropylmalate:NAD+ oxidoreductase, EC 1.1.1.85
   (2R,3S)-3-isopropylmalate + NAD <-> (2S)-2-isopropyl-3-oxosuccinate + H+ + NADH  (mitochondrion)
   Genes: LEU2

15. (2S)-2-isopropyl-3-oxosuccinate[m]=>4-methyl-2-oxopentanoate[m]+carbon dioxide[m]
   (2S)-2-isopropyl-3-oxosuccinate + H+ -> 4-methyl-2-oxopentanoate + CO2  (mitochondrion)
   Genes: LEU2

16. (R)-2,3-Dihydroxy-3-methylbutanoate:NADP+ oxidoreductase (isomerizing), EC 1.1.1.86
   (R)-2,3-dihydroxy-3-methylbutanoate + NADP(+) <-> 3-hydroxy-3-methyl-2-oxobutanoic acid + H+ + NADPH  (mitochondrion)
   Genes: ILV5

17. (S)-2-Acetolactate methylmutase, EC 1.1.1.86, 5.4.99.3
   (S)-2-acetolactate <-> 3-hydroxy-3-methyl-2-oxobutanoic acid  (mitochondrion)
   Genes: ILV5

18. (R)-2,3-Dihydroxy-3-methylbutanoate hydro-lyase, EC 4.2.1.9
   (R)-2,3-dihydroxy-3-methylbutanoate -> 3-methyl-2-oxobutanoate + H2O  (mitochondrion)
   Genes: ILV3

19. acetyl-CoA:3-methyl-2-oxobutanoate C-acetyltransferase (thioester-hydrolysing, carboxymethyl-forming);, EC 2.3.3.13
   3-methyl-2-oxobutanoate + acetyl-CoA + H2O -> 2-isopropylmalate + CoA + H+  (mitochondrion)
   Genes: LEU4 or LEU4

20. (R)-2,3-Dihydroxy-3-methylpentanoate hydro-lyase, EC 4.2.1.9
   (2R,3R)-2,3-dihydroxy-3-methylpentanoate -> (S)-3-methyl-2-oxopentanoate + H2O  (mitochondrion)
   Genes: ILV3

Subsystem: Valine, leucine and isoleucine biosynthesis